A KEGG organism pathway
Organism: Novosphingobium sp. ES2-1 (Prokaryotes > Bacteria > Alphaproteobacteria > Novosphingobium)
Genes are placed on KEGG's reference pathway by orthology. The organism may not use every step.
Only part of this genome's gene assignments is listed here.

## Genes
  ligA (IM701_09090): (GenBank) NAD-dependent DNA ligase LigA [K01972; EC 6.5.1.2]
  polA (IM701_13990): (GenBank) DNA polymerase I [K02335; EC 2.7.7.7]
  IM701_11650: UvrD-helicase domain-containing protein [K03657; EC 5.6.2.4]
  uvrA (IM701_10710): excinuclease ABC subunit A [K03701]
  uvrB (IM701_01910): excinuclease ABC subunit B [K03702]
  uvrC (IM701_03965): excinuclease ABC subunit C [K03703]
  mfd (IM701_07765): (GenBank) transcription-repair coupling factor [K03723; EC 5.6.2.4]

This pathway is Nucleotide excision repair - Novosphingobium sp. ES2-1.
KEGG pathway novo03420
Class: Genetic Information Processing > Replication and repair

Nucleotide excision repair (NER) is a mechanism to recognize and repair bulky DNA damage caused by compounds, environmental carcinogens, and exposure to UV-light. In humans hereditary defects in the NER pathway are linked to at least three diseases: xeroderma pigmentosum (XP), Cockayne syndrome (CS), and trichothiodystrophy (TTD). The repair of damaged DNA involves at least 30 polypeptides within two different sub-pathways of NER known as transcription-coupled repair (TCR-NER) and global genome repair (GGR-NER). TCR refers to the expedited repair of lesions located in the actively transcribed strand of genes by RNA polymerase II (RNAP II). In GGR-NER the first step of damage recognition involves XPC-hHR23B complex together with XPE complex (in prokaryotes, uvrAB complex). The following steps of GGR-NER and TCR-NER are similar.
